Cardiolipin Biosynthesis CL(22:6(4Z,7Z,10Z,13Z,16Z,19Z)/18:1(9Z)/22:6(4Z,7Z,10Z,13Z,16Z,19Z)/22:5(4Z,7Z,10Z,13Z,16Z)) (SMP0095663, PW096684)

Organism: Rattus norvegicus
Category: Metabolic

Summary
Cardiolipin (CL) is an important component of the inner mitochondrial membrane where it constitutes about 20% of the total lipid composition. It is essential for the optimal function of numerous enzymes that are involved in mitochondrial energy metabolism (Wikipedia). Cardiolipin biosynthesis occurs mainly in the mitochondria, but there also exists an alternative synthesis route for CDP-diacylglycerol that takes place in the endoplasmic reticulum. This second route may supplement this pathway. All membrane-localized enzymes are coloured dark green in the image. First, dihydroxyacetone phosphate (or glycerone phosphate) from glycolysis is used by the cytosolic enzyme glycerol-3-phosphate dehydrogenase [NAD(+)] to synthesize sn-glycerol 3-phosphate. Second, the mitochondrial outer membrane enzyme glycerol-3-phosphate acyltransferase esterifies an acyl-group to the sn-1 position of sn-glycerol 3-phosphate to form 1-acyl-sn-glycerol 3-phosphate (lysophosphatidic acid or LPA). Third, the enzyme 1-acyl-sn-glycerol-3-phosphate acyltransferase converts LPA into phosphatidic acid (PA or 1,2-diacyl-sn-glycerol 3-phosphate) by esterifying an acyl-group to the sn-2 position of the glycerol backbone. PA is then transferred to the inner mitochondrial membrane to continue cardiolipin synthesis. Fourth, magnesium-dependent phosphatidate cytidylyltransferase catalyzes the conversion of PA into CDP-diacylglycerol. Fifth, CDP-diacylglycerol--glycerol-3-phosphate 3-phosphatidyltransferase synthesizes phosphatidylglycerophosphate (PGP). Sixth, phosphatidylglycerophosphatase and protein-tyrosine phosphatase dephosphorylates PGP to form phosphatidylglycerol (PG). Last, cardiolipin synthase catalyzes the synthesis of cardiolipin by transferring a phosphatidyl group from a second CDP-diacylglycerol to PG. It requires a divalent metal cation cofactor.

Reactions and transport
1. NADH + Dihydroxyacetone phosphate + Hydrogen Ion => NAD + Glycerol 3-phosphate; enzyme: Glycerol-3-phosphate dehydrogenase [NAD(+)], cytoplasmic (Gpd1l)
2. Docosahexaenoyl-CoA + Glycerol 3-phosphate => Coenzyme A + LPA(22:6(4Z,7Z,10Z,13Z,16Z,19Z)/0:0); enzyme: Glycerol-3-phosphate acyltransferase 2, mitochondrial (Gpat2)
3. Oleoyl-CoA + LPA(22:6(4Z,7Z,10Z,13Z,16Z,19Z)/0:0) => Coenzyme A + PA(22:6(4Z,7Z,10Z,13Z,16Z,19Z)/18:1(9Z)); enzyme: 1-acylglycerol-3-phosphate O-acyltransferase 1
4. Transport: PA(22:6(4Z,7Z,10Z,13Z,16Z,19Z)/18:1(9Z)) [Mitochondrial Outer Membrane] => PA(22:6(4Z,7Z,10Z,13Z,16Z,19Z)/18:1(9Z)) [Mitochondrial Inner Membrane]
5. Cytidine triphosphate + PA(22:6(4Z,7Z,10Z,13Z,16Z,19Z)/18:1(9Z)) => CDP-DG(22:6(4Z,7Z,10Z,13Z,16Z,19Z)/18:1(9Z)) + Pyrophosphate; enzyme: Phosphatidate cytidylyltransferase (Cds2); EC 2.7.7.41
6. CDP-DG(22:6(4Z,7Z,10Z,13Z,16Z,19Z)/18:1(9Z)) + Glycerol 3-phosphate => Cytidine monophosphate + PGP(22:6(4Z,7Z,10Z,13Z,16Z,19Z)/18:1(9Z)); enzyme: CDP-diacylglycerol--glycerol-3-phosphate 3-phosphatidyltransferase (Pgs1); EC 2.7.8.5
7. Water + PGP(22:6(4Z,7Z,10Z,13Z,16Z,19Z)/18:1(9Z)) => PG(22:6(4Z,7Z,10Z,13Z,16Z,19Z)/18:1(9Z)) + Phosphate; enzyme: Phosphatidylglycerophosphatase and protein-tyrosine phosphatase 1 (Ptpmt1)
8. PG(22:6(4Z,7Z,10Z,13Z,16Z,19Z)/18:1(9Z)) + CDP-DG(22:6(4Z,7Z,10Z,13Z,16Z,19Z)/22:5(4Z,7Z,10Z,13Z,16Z)) => Cytidine monophosphate + CL(22:6(4Z,7Z,10Z,13Z,16Z,19Z)/18:1(9Z)/22:6(4Z,7Z,10Z,13Z,16Z,19Z)/22:5(4Z,7Z,10Z,13Z,16Z)); enzyme: Cardiolipin synthase (CMP-forming) (Crls1)

Linked pathways
Glycolysis via Dihydroxyacetone phosphate

Proteins
Phosphatidate cytidylyltransferase (Cds2, G3V8W2); Phosphatidylglycerophosphatase and protein-tyrosine phosphatase 1 (Ptpmt1, G3V7B6); CDP-diacylglycerol--glycerol-3-phosphate 3-phosphatidyltransferase (Pgs1, D4A5W8); Cardiolipin synthase (CMP-forming) (Crls1, Q5U2V5); Glycerol-3-phosphate dehydrogenase [NAD(+)] (Gpd1l, D3ZAP9); Glycerol-3-phosphate acyltransferase 2, mitochondrial (Gpat2, D3ZI76); 1-acylglycerol-3-phosphate O-acyltransferase 1

Metabolites
CDP-DG(22:6(4Z,7Z,10Z,13Z,16Z,19Z)/18:1(9Z)); CDP-DG(22:6(4Z,7Z,10Z,13Z,16Z,19Z)/22:5(4Z,7Z,10Z,13Z,16Z)); CL(22:6(4Z,7Z,10Z,13Z,16Z,19Z)/18:1(9Z)/22:6(4Z,7Z,10Z,13Z,16Z,19Z)/22:5(4Z,7Z,10Z,13Z,16Z)); Coenzyme A; Cytidine monophosphate; Cytidine triphosphate; Dihydroxyacetone phosphate; Docosahexaenoyl-CoA; Glycerol 3-phosphate; Hydrogen Ion; LPA(22:6(4Z,7Z,10Z,13Z,16Z,19Z)/0:0); NAD; NADH; Oleoyl-CoA; PA(22:6(4Z,7Z,10Z,13Z,16Z,19Z)/18:1(9Z)); PG(22:6(4Z,7Z,10Z,13Z,16Z,19Z)/18:1(9Z)); PGP(22:6(4Z,7Z,10Z,13Z,16Z,19Z)/18:1(9Z)); Phosphate; Pyrophosphate; Water